Monoterpenoid biosynthesis in Mycolicibacterium mucogenicum DSM 44124
Subsystem of 1226753.6 (emmamglass/ProbioticsAndWomensHealth), a genome-scale metabolic model of Mycolicibacterium mucogenicum DSM 44124. It holds 4 reactions and 12 genes.
The model file names no subsystems; reactions are grouped by the subsystem or pathway that their identifiers have in BiGG, VMH, KEGG or MetaCyc, so a group may be only a fragment of its pathway.
Gene identifiers with a prefix, such as mmi:MMAR_4754, appear to be sequence matches in KEGG and can belong to other species.

reaction | equation | compartment | EC | gene rule | PMID
(+)-trans-carveol: NAD+ oxidoreductase | (+)-trans-Carveol + NAD <-> Carvol + NADH + H+ | cytosol | 1.1.1.275 | mmi:MMAR_4754 or msm:MSMEG_4849 or mxe:MYXE_10650 or mnv:MNVI_09910 or hea:HL652_05835 or mfj:MFLOJ_57020 or mfj:MFLOJ_46150 or mgi:Mflv_2430 or mva:Mvan_4222 or rer:RER_04360 | -
(+)-linalool,NADH:oxygen oxidoreductase (8-hydroxylating) | (+)-Linalool + NADH + O2 + H+ -> (E)-3,7-Dimethylocta-1,6-diene-3,8-diol + H2O + NAD | cytosol | 1.14.13.151 | pla:Plav_0029 or sur:STAUR_6105 | -
8-hydroxylinalool,NADH:oxygen 8-oxidoreductase | NADH + O2 + H+ + (E)-3,7-Dimethylocta-1,6-diene-3,8-diol -> (2E)-6-hydroxy-2,6-dimethylocta-2,7-dienal + 2 H2O + NAD | cytosol | 1.14.13.-, 1.14.13.151 | pla:Plav_0029 or sur:STAUR_6105 | -
(-)-linalool,NADH:oxygen oxidoreductase (8-hydroxylating) | (-)-3,7-dimethyl-1,6-octadien-3-ol + NADH + O2 + H+ -> H2O + NAD + (E)-3,7-Dimethylocta-1,6-diene-3,8-diol | cytosol | 1.14.13.151 | pla:Plav_0029 or sur:STAUR_6105 | -

Genes: mmi:MMAR_4754, msm:MSMEG_4849, mxe:MYXE_10650, mnv:MNVI_09910, hea:HL652_05835, mfj:MFLOJ_57020, mfj:MFLOJ_46150, mgi:Mflv_2430, mva:Mvan_4222, rer:RER_04360, pla:Plav_0029, sur:STAUR_6105